Glutamine, Glutamate, Aspartate and Asparagine Biosynthesis in Bifidobacterium longum NCC2705
Subsystem of Bifidobacterium_longum_NCC2705_SEED_model (yw595/SEED), a genome-scale metabolic model of Bifidobacterium longum NCC2705. It holds 5 reactions and 8 genes.

1. L-Aspartate ammonia-lyase (rxn00347), EC 4.3.1.1
   L-Aspartate ⇌ NH3 + Fumarate  (cytosol)
   Genes: peg.310

2. L-Glutamate:NADP+ oxidoreductase (transaminating) (rxn00085), EC 1.4.1.13
   NADP + 2 L-Glutamate ⇌ NADPH + 2-Oxoglutarate + L-Glutamine + H+  (cytosol)
   Genes: peg.778 and peg.779

3. L-Aspartate:2-oxoglutarate aminotransferase (rxn00260), EC 2.6.1.1
   2-Oxoglutarate + L-Aspartate ⇌ L-Glutamate + Oxaloacetate  (cytosol)
   Genes: (peg.1080) or (peg.1218)

4. L-Glutamate:ammonia ligase (ADP-forming) (rxn00187), EC 6.3.1.2
   ATP + NH3 + L-Glutamate → ADP + Phosphate + L-Glutamine + H+  (cytosol)
   Genes: (peg.1015) or (peg.1233)

5. L-Glutamate racemase (rxn00193), EC 5.1.1.3
   L-Glutamate ⇌ D-Glutamate  (cytosol)
   Genes: peg.84